# 2-Oxocarboxylic acid metabolism - Tessaracoccus flavescens
KEGG pathway tfa01210
Organism: Tessaracoccus flavescens (Prokaryotes > Bacteria > Actinomycetota > Tessaracoccus)
Derived from the reference map by orthology, which does not show that the pathway is active here.
Class: Pathway map

2-Oxocarboxylic acids, also called 2-oxo acids and alpha-keto acids, are the most elementary set of metabolites that includes pyruvate (2-oxopropanoate), 2-oxobutanoate, oxaloacetate (2-oxosuccinate) and 2-oxoglutarate. This diagram illustrates the architecture of chain extension and modification reaction modules for 2-oxocarboxylic acids. The chain extension module RM001 is a tricarboxylic pathway where acetyl-CoA derived carbon is used to extend the chain length by one. The chain modification modules RM002 (including RM032) and RM033, together with a reductive amination step (RC00006 or RC00036), generate basic and branched-chain amino acids, respectively. The modification module RM030 is used in the biosynthesis of glucosinolates, a class of plant secondary metabolites, for conversion to oxime followed by addition of thio-glucose moiety. Furthermore, the chain extension from 2-oxoadipate to 2-oxosuberate is followed by coenzyme B biosynthesis in methonogenic archaea.

## Valine/isoleucine biosynthesis, pyruvate => valine / 2-oxobutanoate => isoleucine (module M00019, complete in this genome)
(1) Pyruvate => (S)-2-Acetolactate. (S)-2-Acetolactate + CO2 <=> 2 Pyruvate (R00226, EC 2.2.1.6). Catalysed by acetolactate synthase I/II/III large subunit: BW733_15070; acetolactate synthase I/III small subunit: BW733_15075.
(2) (S)-2-Acetolactate <=> 3-Hydroxy-3-methyl-2-oxobutanoic acid (R05071, EC 1.1.1.86). Catalysed by ketol-acid reductoisomerase: BW733_15080.
(3) 3-Hydroxy-3-methyl-2-oxobutanoic acid => (R)-2,3-Dihydroxy-3-methylbutanoate. (R)-2,3-Dihydroxy-3-methylbutanoate + NADP+ <=> 3-Hydroxy-3-methyl-2-oxobutanoic acid + NADPH + H+ (R04440, EC 1.1.1.86). Catalysed by ketol-acid reductoisomerase: BW733_15080.
Alternative to steps 2-3: (S)-2-Acetolactate => (R)-2,3-Dihydroxy-3-methylbutanoate. (R)-2,3-Dihydroxy-3-methylbutanoate + NADP+ <=> (S)-2-Acetolactate + NADPH + H+ (R04439, EC 1.1.1.86). Catalysed by ketol-acid reductoisomerase: BW733_15080.
(4) (R)-2,3-Dihydroxy-3-methylbutanoate => 3-Methyl-2-oxobutanoic acid. (R)-2,3-Dihydroxy-3-methylbutanoate <=> 3-Methyl-2-oxobutanoic acid + H2O (R04441, EC 4.2.1.9). Catalysed by dihydroxy-acid dehydratase: BW733_15440.
(5) 3-Methyl-2-oxobutanoic acid <=> L-Valine. L-Valine + 2-Oxoglutarate <=> 3-Methyl-2-oxobutanoic acid + L-Glutamate (R01214, EC 2.6.1.42). Catalysed by branched-chain amino acid aminotransferase: BW733_09565, BW733_13015.
(6) New starting compound: 2-Oxobutanoate => (S)-2-Aceto-2-hydroxybutanoate. Pyruvate + 2-Oxobutanoate <=> (S)-2-Aceto-2-hydroxybutanoate + CO2 (R08648, EC 2.2.1.6). Catalysed by acetolactate synthase I/II/III large subunit: BW733_15070; acetolactate synthase I/III small subunit: BW733_15075.
(7) (S)-2-Aceto-2-hydroxybutanoate <=> (R)-3-Hydroxy-3-methyl-2-oxopentanoate (R05069, EC 1.1.1.86). Catalysed by ketol-acid reductoisomerase: BW733_15080.
(8) (R)-3-Hydroxy-3-methyl-2-oxopentanoate => (R)-2,3-Dihydroxy-3-methylpentanoate. (R)-2,3-Dihydroxy-3-methylpentanoate + NADP+ <=> (R)-3-Hydroxy-3-methyl-2-oxopentanoate + NADPH + H+ (R05068, EC 1.1.1.86). Catalysed by ketol-acid reductoisomerase: BW733_15080.
(9) (R)-2,3-Dihydroxy-3-methylpentanoate => (S)-3-Methyl-2-oxopentanoic acid. (R)-2,3-Dihydroxy-3-methylpentanoate <=> (S)-3-Methyl-2-oxopentanoic acid + H2O (R05070, EC 4.2.1.9). Catalysed by dihydroxy-acid dehydratase: BW733_15440.
(10) (S)-3-Methyl-2-oxopentanoic acid <=> L-Isoleucine. L-Isoleucine + 2-Oxoglutarate <=> (S)-3-Methyl-2-oxopentanoic acid + L-Glutamate (R02199, EC 2.6.1.42). Catalysed by branched-chain amino acid aminotransferase: BW733_09565, BW733_13015.

## Citrate cycle, first carbon oxidation, oxaloacetate => 2-oxoglutarate (module M00010, complete in this genome)
(1) Oxaloacetate + Acetyl-CoA => Citrate. Citrate + CoA <=> Acetyl-CoA + H2O + Oxaloacetate (R00351, EC 2.3.3.1). Catalysed by citrate synthase: BW733_00405, BW733_09335.
(2) Citrate => Isocitrate. Citrate <=> cis-Aconitate + H2O (R01325, EC 4.2.1.3). Catalysed by aconitate hydratase: BW733_17415. Then: Isocitrate <=> cis-Aconitate + H2O (R01900, EC 4.2.1.3). Catalysed by aconitate hydratase: BW733_17415. Alternatively: Citrate <=> Isocitrate (R01324, EC 4.2.1.3). Catalysed by aconitate hydratase: BW733_17415.
(3) Isocitrate => 2-Oxoglutarate. Isocitrate + NADP+ <=> Oxalosuccinate + NADPH + H+ (R01899, EC 1.1.1.42). Catalysed by isocitrate dehydrogenase: BW733_03990. Then: Oxalosuccinate <=> 2-Oxoglutarate + CO2 (R00268, EC 1.1.1.42). Catalysed by isocitrate dehydrogenase: BW733_03990. Alternatively: Isocitrate + NADP+ <=> 2-Oxoglutarate + CO2 + NADPH + H+ (R00267, EC 1.1.1.42). Catalysed by isocitrate dehydrogenase: BW733_03990.

## Ornithine biosynthesis, glutamate => ornithine (module M00028, complete in this genome)
(1) L-Glutamate => N-Acetyl-L-glutamate. Acetyl-CoA + L-Glutamate <=> CoA + N-Acetyl-L-glutamate (R00259, EC 2.3.1.1). Catalysed by glutamate N-acetyltransferase / amino-acid N-acetyltransferase: BW733_14875.
(2) N-Acetyl-L-glutamate => N-Acetyl-L-glutamate 5-phosphate. ATP + N-Acetyl-L-glutamate <=> ADP + N-Acetyl-L-glutamate 5-phosphate (R02649, EC 2.7.2.8). Catalysed by acetylglutamate kinase: BW733_14880.
(3) N-Acetyl-L-glutamate 5-phosphate => N-Acetyl-L-glutamate 5-semialdehyde. N-Acetyl-L-glutamate 5-semialdehyde + Orthophosphate + NADP+ <=> N-Acetyl-L-glutamate 5-phosphate + NADPH + H+ (R03443, EC 1.2.1.38). Catalysed by N-acetyl-gamma-glutamyl-phosphate reductase: BW733_14870.
(4) N-Acetyl-L-glutamate 5-semialdehyde => N-Acetylornithine. N-Acetylornithine + 2-Oxoglutarate <=> N-Acetyl-L-glutamate 5-semialdehyde + L-Glutamate (R02283, EC 2.6.1.11). Catalysed by acetylornithine/N-succinyldiaminopimelate aminotransferase: BW733_14885.
(5) N-Acetylornithine => L-Ornithine. N-Acetylornithine + L-Glutamate <=> L-Ornithine + N-Acetyl-L-glutamate (R02282, EC 2.3.1.35). Catalysed by glutamate N-acetyltransferase / amino-acid N-acetyltransferase: BW733_14875.

## Leucine biosynthesis, 2-oxoisovalerate => 2-oxoisocaproate (module M00432, complete in this genome)
(1) 3-Methyl-2-oxobutanoic acid + Acetyl-CoA => alpha-Isopropylmalate. alpha-Isopropylmalate + CoA <=> Acetyl-CoA + 3-Methyl-2-oxobutanoic acid + H2O (R01213, EC 2.3.3.13). Catalysed by 2-isopropylmalate synthase: BW733_00465, BW733_15135.
(2) alpha-Isopropylmalate => (2R,3S)-3-Isopropylmalate. alpha-Isopropylmalate <=> 2-Isopropylmaleate + H2O (R03968, EC 4.2.1.33). Catalysed by 3-isopropylmalate/(R)-2-methylmalate dehydratase large subunit: BW733_15175; 3-isopropylmalate/(R)-2-methylmalate dehydratase small subunit: BW733_15180. Then: (2R,3S)-3-Isopropylmalate <=> 2-Isopropylmaleate + H2O (R04001, EC 4.2.1.33). Catalysed by 3-isopropylmalate/(R)-2-methylmalate dehydratase large subunit: BW733_15175; 3-isopropylmalate/(R)-2-methylmalate dehydratase small subunit: BW733_15180.
(3) (2R,3S)-3-Isopropylmalate => 4-Methyl-2-oxopentanoate. (2R,3S)-3-Isopropylmalate + NAD+ <=> (2S)-2-Isopropyl-3-oxosuccinate + NADH + H+ (R04426, EC 1.1.1.85). Catalysed by 3-isopropylmalate dehydrogenase: BW733_15130. Then: 4-Methyl-2-oxopentanoate + CO2 <=> (2S)-2-Isopropyl-3-oxosuccinate (R01652). Non-enzymatic.

## Pyruvate oxidation, pyruvate => acetyl-CoA (module M00307, complete in this genome)
(1) Pyruvate + Thiamin diphosphate => 2-(alpha-Hydroxyethyl)thiamine diphosphate. Pyruvate + Thiamin diphosphate <=> 2-(alpha-Hydroxyethyl)thiamine diphosphate + CO2 (R00014, EC 1.2.4.1, 2.2.1.6). Catalysed by pyruvate dehydrogenase E1 component: BW733_00205; acetolactate synthase I/II/III large subunit: BW733_15070; acetolactate synthase I/III small subunit: BW733_15075.
(2) 2-(alpha-Hydroxyethyl)thiamine diphosphate + Enzyme N6-(lipoyl)lysine <=> [Dihydrolipoyllysine-residue acetyltransferase] S-acetyldihydrolipoyllysine + Thiamin diphosphate (R03270, EC 1.2.4.1). Catalysed by pyruvate dehydrogenase E1 component: BW733_00205.
(3) [Dihydrolipoyllysine-residue acetyltransferase] S-acetyldihydrolipoyllysine => Acetyl-CoA + Enzyme N6-(dihydrolipoyl)lysine. Acetyl-CoA + Enzyme N6-(dihydrolipoyl)lysine <=> CoA + [Dihydrolipoyllysine-residue acetyltransferase] S-acetyldihydrolipoyllysine (R02569, EC 2.3.1.12). Catalysed by pyruvate dehydrogenase E2 component (dihydrolipoyllysine-residue acetyltransferase): BW733_02495, BW733_10885.
Alternative to steps 1-3: Pyruvate => Acetyl-CoA. Pyruvate + CoA + NAD+ <=> Acetyl-CoA + CO2 + NADH + H+ (R00209, EC 1.2.1.104). Catalysed by pyruvate dehydrogenase E1 component: BW733_00205; dihydrolipoyl dehydrogenase: BW733_02490, BW733_10890, BW733_16945; pyruvate dehydrogenase E2 component (dihydrolipoyllysine-residue acetyltransferase): BW733_02495, BW733_10885. Alternatively: 2 Reduced ferredoxin + Acetyl-CoA + CO2 + 2 H+ <=> 2 Oxidized ferredoxin + Pyruvate + CoA (R01196, EC 1.2.7.1, 1.2.7.11). Catalysed by 2-oxoglutarate/2-oxoacid ferredoxin oxidoreductase subunit alpha: BW733_03525; 2-oxoglutarate/2-oxoacid ferredoxin oxidoreductase subunit beta: BW733_03530; pyruvate-ferredoxin/flavodoxin oxidoreductase: BW733_11390. Alternatively: Pyruvate + CoA + Oxidized flavodoxin <=> Acetyl-CoA + CO2 + Reduced flavodoxin (R10866, EC 1.2.8.1). Catalysed by pyruvate-ferredoxin/flavodoxin oxidoreductase: BW733_11390.
(4) Enzyme N6-(dihydrolipoyl)lysine => Enzyme N6-(lipoyl)lysine. Enzyme N6-(dihydrolipoyl)lysine + NAD+ <=> Enzyme N6-(lipoyl)lysine + NADH + H+ (R07618, EC 1.8.1.4). Catalysed by dihydrolipoyl dehydrogenase: BW733_02490, BW733_10890, BW733_16945.

## Isoleucine biosynthesis, pyruvate => 2-oxobutanoate (module M00535, partly present)
(1) Pyruvate => (R)-2-Methylmalate. Reaction R07399. No gene is listed for this step.
(2) (R)-2-Methylmalate => 2-Methylmaleate. (R)-2-Methylmalate <=> 2-Methylmaleate + H2O (R03896, EC 4.2.1.35). Catalysed by 3-isopropylmalate/(R)-2-methylmalate dehydratase large subunit: BW733_15175; 3-isopropylmalate/(R)-2-methylmalate dehydratase small subunit: BW733_15180.
(3) 2-Methylmaleate => D-erythro-3-Methylmalate. 2-Methylmaleate + H2O <=> D-erythro-3-Methylmalate (R03898, EC 4.2.1.35). Catalysed by 3-isopropylmalate/(R)-2-methylmalate dehydratase large subunit: BW733_15175; 3-isopropylmalate/(R)-2-methylmalate dehydratase small subunit: BW733_15180.
(4) D-erythro-3-Methylmalate => 2-Oxobutanoate. 2-Oxobutanoate + CO2 + NADH + H+ <=> D-erythro-3-Methylmalate + NAD+ (R00994, EC 1.1.1.85). Catalysed by 3-isopropylmalate dehydrogenase: BW733_15130.

## Further reactions
L-Aspartate => 4-Phospho-L-aspartate. ATP + L-Aspartate <=> ADP + 4-Phospho-L-aspartate (R00480, EC 2.7.2.4). Catalysed by aspartate kinase: BW733_05785.
4-Phospho-L-aspartate => L-Aspartate 4-semialdehyde. L-Aspartate 4-semialdehyde + Orthophosphate + NADP+ <=> 4-Phospho-L-aspartate + NADPH + H+ (R02291, EC 1.2.1.11). Catalysed by aspartate-semialdehyde dehydrogenase: BW733_04615.
2-Oxoglutarate => Succinyl-CoA. 2 Reduced ferredoxin + Succinyl-CoA + CO2 + 2 H+ <=> 2 Oxidized ferredoxin + 2-Oxoglutarate + CoA (R01197, EC 1.2.7.11, 1.2.7.3). Catalysed by 2-oxoglutarate/2-oxoacid ferredoxin oxidoreductase subunit alpha: BW733_03525; 2-oxoglutarate/2-oxoacid ferredoxin oxidoreductase subunit beta: BW733_03530.
2-Oxoglutarate => Succinyl-CoA. 2-Oxoglutarate + CoA + NAD+ <=> Succinyl-CoA + CO2 + NADH + H+ (R08549, EC 1.2.1.105). Catalysed by dihydrolipoyl dehydrogenase: BW733_02490, BW733_10890, BW733_16945; multifunctional 2-oxoglutarate metabolism enzyme: kgd (BW733_15760).
2-Oxoadipate => Glutaryl-CoA. 2-Oxoadipate + CoA + NAD+ <=> Glutaryl-CoA + CO2 + NADH + H+ (R01933, EC 1.2.1.-). Catalysed by dihydrolipoyl dehydrogenase: BW733_02490, BW733_10890, BW733_16945.
2-Oxoadipate <=> L-2-Aminoadipate. L-2-Aminoadipate + 2-Oxoglutarate <=> 2-Oxoadipate + L-Glutamate (R01939, EC 2.6.1.39). Catalysed by 2-aminoadipate transaminase: BW733_07835.
3-Methyl-2-oxobutanoic acid => 2-Methylpropanoyl-CoA. 3-Methyl-2-oxobutanoic acid + CoA + NAD+ <=> 2-Methylpropanoyl-CoA + CO2 + NADH + H+ (R01210, EC 1.2.1.25). Catalysed by 2-oxoisovalerate dehydrogenase E1 component subunit alpha: BW733_06470; 2-oxoisovalerate dehydrogenase E1 component subunit beta: BW733_06465; dihydrolipoyl dehydrogenase: BW733_02490, BW733_10890, BW733_16945; 2-oxoisovalerate dehydrogenase E2 component (dihydrolipoyl transacylase): BW733_06460; 2-oxoisovalerate dehydrogenase E1 component: BW733_10895.
2-Oxobutanoate <=> (S)-2-Aminobutanoate. (S)-2-Aminobutanoate + 2-Oxoglutarate <=> 2-Oxobutanoate + L-Glutamate (R10991, EC 2.6.1.42). Catalysed by branched-chain amino acid aminotransferase: BW733_09565, BW733_13015.
(S)-3-Methyl-2-oxopentanoic acid => (S)-2-Methylbutanoyl-CoA. (S)-3-Methyl-2-oxopentanoic acid + CoA + NAD+ <=> (S)-2-Methylbutanoyl-CoA + CO2 + NADH + H+ (R03171, EC 1.2.1.25). Catalysed by 2-oxoisovalerate dehydrogenase E1 component subunit alpha: BW733_06470; 2-oxoisovalerate dehydrogenase E1 component subunit beta: BW733_06465; dihydrolipoyl dehydrogenase: BW733_02490, BW733_10890, BW733_16945; 2-oxoisovalerate dehydrogenase E2 component (dihydrolipoyl transacylase): BW733_06460; 2-oxoisovalerate dehydrogenase E1 component: BW733_10895.
alpha-Isopropylmalate => (2R,3S)-3-Isopropylmalate. (2R,3S)-3-Isopropylmalate <=> alpha-Isopropylmalate (R10170, EC 4.2.1.33). Catalysed by 3-isopropylmalate/(R)-2-methylmalate dehydratase large subunit: BW733_15175; 3-isopropylmalate/(R)-2-methylmalate dehydratase small subunit: BW733_15180.
(2R,3S)-3-Isopropylmalate => 4-Methyl-2-oxopentanoate. (2R,3S)-3-Isopropylmalate + NAD+ <=> 4-Methyl-2-oxopentanoate + CO2 + NADH + H+ (R10052, EC 1.1.1.85). Catalysed by 3-isopropylmalate dehydrogenase: BW733_15130.
4-Methyl-2-oxopentanoate <=> L-Leucine. L-Leucine + 2-Oxoglutarate <=> 4-Methyl-2-oxopentanoate + L-Glutamate (R01090, EC 2.6.1.42). Catalysed by branched-chain amino acid aminotransferase: BW733_09565, BW733_13015.
4-Methyl-2-oxopentanoate => 3-Methylbutanoyl-CoA. 4-Methyl-2-oxopentanoate + CoA + NAD+ <=> 3-Methylbutanoyl-CoA + CO2 + NADH + H+ (R01651, EC 1.2.1.25). Catalysed by 2-oxoisovalerate dehydrogenase E1 component subunit alpha: BW733_06470; 2-oxoisovalerate dehydrogenase E1 component subunit beta: BW733_06465; dihydrolipoyl dehydrogenase: BW733_02490, BW733_10890, BW733_16945; 2-oxoisovalerate dehydrogenase E2 component (dihydrolipoyl transacylase): BW733_06460; 2-oxoisovalerate dehydrogenase E1 component: BW733_10895.
L-Alanine <=> Pyruvate. L-Alanine + Glyoxylate <=> Pyruvate + Glycine (R00369, EC 2.6.1.-). Catalysed by 2-aminoadipate transaminase: BW733_07835.
2-(2'-Methylthio)ethylmalic acid <=> 3-(2'-Methylthio)ethylmalic acid (R08620, EC 4.2.1.170). Catalysed by 3-isopropylmalate/(R)-2-methylmalate dehydratase large subunit: BW733_15175.
Links 2-Oxo-5-methylthiopentanoic acid and Homomethionine. 2-Oxo-5-methylthiopentanoic acid + L-Amino acid <=> Homomethionine + 2-Oxo acid (R08622, EC 2.6.1.-). Catalysed by branched-chain amino acid aminotransferase: BW733_09565, BW733_13015.
2-(3'-Methylthio)propylmalic acid <=> 3-(3'-Methylthio)propylmalic acid (R08624, EC 4.2.1.170). Catalysed by 3-isopropylmalate/(R)-2-methylmalate dehydratase large subunit: BW733_15175.
Links 2-Oxo-6-methylthiohexanoic acid and Dihomomethionine. 2-Oxo-6-methylthiohexanoic acid + L-Amino acid <=> Dihomomethionine + 2-Oxo acid (R08626, EC 2.6.1.-). Catalysed by branched-chain amino acid aminotransferase: BW733_09565, BW733_13015.
2-(4'-Methylthio)butylmalic acid <=> 3-(4'-Methylthio)butylmalic acid (R08628, EC 4.2.1.170). Catalysed by 3-isopropylmalate/(R)-2-methylmalate dehydratase large subunit: BW733_15175.
2-(5'-Methylthio)pentylmalic acid <=> 3-(5'-Methylthio)pentylmalic acid (R08634, EC 4.2.1.170). Catalysed by 3-isopropylmalate/(R)-2-methylmalate dehydratase large subunit: BW733_15175.
2-(6'-Methylthio)hexylmalic acid <=> 3-(6'-Methylthio)hexylmalic acid (R08641, EC 4.2.1.170). Catalysed by 3-isopropylmalate/(R)-2-methylmalate dehydratase large subunit: BW733_15175.
2-(7'-Methylthio)heptylmalic acid <=> 3-(7'-Methylthio)heptylmalic acid (R08645, EC 4.2.1.170). Catalysed by 3-isopropylmalate/(R)-2-methylmalate dehydratase large subunit: BW733_15175.

## Modules complete in this genome
Valine/isoleucine biosynthesis, pyruvate => valine / 2-oxobutanoate => isoleucine (M00019)
Ornithine biosynthesis, glutamate => ornithine (M00028)
Citrate cycle, first carbon oxidation, oxaloacetate => 2-oxoglutarate (M00010)
Citrate cycle, second carbon oxidation, 2-oxoglutarate => oxaloacetate (M00011)
Leucine biosynthesis, 2-oxoisovalerate => 2-oxoisocaproate (M00432)
Pyruvate oxidation, pyruvate => acetyl-CoA (M00307)
